iYL1228 strain model iKP_HM1190: Murein Biosynthesis
Organism: Klebsiella pneumoniae strain iKP_HM1190
10 reactions and 9 genes.

1. Murein D,D-carboxypeptidase (murein5p3p) (periplasm), EC 3.4.16.4
   H2O + Two linked disacharide pentapeptide and tripeptide murein units (uncrosslinked, middle of chain) -> D-Alanine + Two linked disacharide tetrapeptide and tripeptide murein units (uncrosslinked, middle of chain)  (periplasm)
   Genes: KPHM_03040 or KPHM_03412 or KPHM_00803 or KPHM_01017

2. Murein polymerizing transglycosylase
   2 Undecaprenyl-diphospho-N-acetylmuramoyl-(N-acetylglucosamine)-L-ala-D-glu-meso-2,6-diaminopimeloyl-D-ala-D-ala [cytosol] -> 2 H+ [cytosol] + Two linked disacharide pentapeptide murein units (uncrosslinked, middle of chain) [periplasm] + 2 Undecaprenyl diphosphate [cytosol]
   Genes: KPHM_00409 or KPHM_01962 or KPHM_03512

3. Murein crosslinking transpeptidase 1A:(A2pm->D-ala) (periplasm)
   Two linked disacharide pentapeptide murein units (uncrosslinked, middle of chain) -> D-Alanine + Two disacharide linked murein units, pentapeptide crosslinked tetrapeptide (A2pm->D-ala) (middle of chain)  (periplasm)
   Genes: KPHM_00409 or KPHM_03512 or KPHM_00486 or KPHM_00800

4. Murein D,D-carboxypeptidase (murein5px4p) (periplasm), EC 3.4.16.4
   H2O + Two disacharide linked murein units, pentapeptide crosslinked tetrapeptide (A2pm->D-ala) (middle of chain) -> D-Alanine + Two disacharide linked murein units, tetrapeptide corsslinked tetrapeptide (A2pm->D-ala) (middle of chain)  (periplasm)
   Genes: KPHM_03040 or KPHM_03412 or KPHM_01017 or KPHM_00803

5. Murein crosslinking transpeptidase 1B:(A2pm->A2pm) (periplasm)
   Two linked disacharide pentapeptide murein units (uncrosslinked, middle of chain) -> D-Alanyl-D-alanine + Two disacharide linked murein units, pentapeptide corsslinked tripeptide (A2pm->A2pm) (middle of chain)  (periplasm)
   Genes: KPHM_00409 or KPHM_03512

6. Murein D,D-carboxypeptidase (murein5p5p) (periplasm), EC 3.4.16.4
   H2O + Two linked disacharide pentapeptide murein units (uncrosslinked, middle of chain) -> D-Alanine + Two linked disacharide pentapeptide and tetrapeptide murein units (uncrosslinked, middle of chain)  (periplasm)
   Genes: KPHM_03412 or KPHM_01017 or KPHM_03040 or KPHM_00803

7. Murein D,D-carboxypeptidase (murein5p4p) (periplasm), EC 3.4.16.4
   H2O + Two linked disacharide pentapeptide and tetrapeptide murein units (uncrosslinked, middle of chain) -> D-Alanine + Two linked disacharide tetrapeptide murein units (uncrosslinked, middle of chain)  (periplasm)
   Genes: KPHM_00803 or KPHM_01017 or KPHM_03040 or KPHM_03412

8. Murein polymerizing transglycosylase 2 (three linked units)
   Two linked disacharide pentapeptide murein units (uncrosslinked, middle of chain) [periplasm] + Undecaprenyl-diphospho-N-acetylmuramoyl-(N-acetylglucosamine)-L-ala-D-glu-meso-2,6-diaminopimeloyl-D-ala-D-ala [cytosol] -> H+ [cytosol] + Three linked disacharide pentapeptide murein units (uncrosslinked, middle of chain) [periplasm] + Undecaprenyl diphosphate [cytosol]
   Genes: KPHM_01962 or KPHM_00409 or KPHM_03512

9. Murein crosslinking transpeptidase 1A:(A2pm->D-ala) (periplasm)
   Three linked disacharide pentapeptide murein units (uncrosslinked, middle of chain) -> 2 D-Alanine + Three disacharide linked murein units (pentapeptide crosslinked tetrapeptide (A2pm->D-ala) tetrapeptide corsslinked tetrapeptide (A2pm->D-ala)) (middle of chain)  (periplasm)
   Genes: KPHM_03512 or KPHM_00409 or KPHM_00486 or KPHM_00800

10. Murein D,D-carboxypeptidase (murein5px4px4p) (periplasm), EC 3.4.16.4
   H2O + Three disacharide linked murein units (pentapeptide crosslinked tetrapeptide (A2pm->D-ala) tetrapeptide corsslinked tetrapeptide (A2pm->D-ala)) (middle of chain) -> D-Alanine + Three disacharide linked murein units (tetrapeptide crosslinked tetrapeptide (A2pm->D-ala) & tetrapeptide corsslinked tetrapeptide (A2pm->D-ala)) (middle of chain)  (periplasm)
   Genes: KPHM_03412 or KPHM_01017 or KPHM_03040 or KPHM_00803